D-Glutamine and D-glutamate metabolism in Geobacillus sp. (strain Y412MC52)
Subsystem of Path2Models BMID000000141119, a genome-scale metabolic model of Geobacillus sp. (strain Y412MC52). It holds 7 reactions and 27 genes.
The model assigns no subsystems; reactions are grouped by the KEGG pathway of their KEGG reaction, so a group may be only a fragment of its pathway. Arrows are two-way because the pipeline did not curate directions.

1. L-Glutamine amidohydrolase (MNXR32746_i), EC 1.4.1.13, 1.4.7.1, 3.5.1.2, 3.5.1.38, 4.3.3.6, 6.3.5.4, 6.3.5.5
   H2O + L-glutamine zwitterion <-> NH4(+) + L-glutamate  (intracellular)
   Genes: GYMC52_2088 or GYMC52_1242 or GYMC52_1608 or MetaCyc_GH52_795_MONOMER or MetaCyc_GH52_796_MONOMER or MetaCyc_GH52_896_MONOMER or MetaCyc_GH52_1118_MONOMER or MetaCyc_GH52_1119_MONOMER or MetaCyc_GH52_1429_MONOMER or MetaCyc_GH52_1644_MONOMER or MetaCyc_GH52_2310_MONOMER or MetaCyc_GH52_702_MONOMER or MetaCyc_GH52_1428_MONOMER or MetaCyc_GH52_2177_MONOMER

2. L-glutamate:NAD+ oxidoreductase (deaminating) (MNXR32818_i), EC 1.4.1.2, 1.4.1.3, 1.4.1.4
   H2O + NAD(+) + L-glutamate <-> H(+) + NADH(2-) + NH4(+) + 2-oxoglutarate  (intracellular)
   Genes: GYMC52_0167 or GYMC52_2217 or GYMC52_1340 or GYMC52_1352 or GYMC52_1353 or GYMC52_2154 or MetaCyc_GH52_2312_MONOMER

3. L-Glutamate:NADP+ oxidoreductase (deaminating) (MNXR33333_i), EC 1.4.1.13, 1.4.1.2, 1.4.1.3, 1.4.1.4
   H2O + NADP(+) + L-glutamate <-> H(+) + NH4(+) + 2-oxoglutarate + NADPH  (intracellular)
   Genes: GYMC52_0167 or GYMC52_1340 or GYMC52_1352 or GYMC52_1353 or GYMC52_2154 or GYMC52_2217 or MetaCyc_GH52_1429_MONOMER

4. D-Glutamine amidohydrolase (MNXR6613_i), EC 3.5.1.2, 3.5.1.35, 3.5.1.38
   NH4(+) + D-glutamate <-> D-glutamine + H2O  (intracellular)
   Genes: GYMC52_2088

5. glutamate racemase (MNXR31606_i), EC 5.1.1.3
   L-glutamate <-> D-glutamate  (intracellular)
   Genes: GYMC52_2704 or MetaCyc_GH52_2798_MONOMER

6. UDP-N-acetylmuramoyl-L-alanine:D-glutamate ligase(ADP-forming) (MNXR5205_i), EC 6.3.2.9
   H(+) + ADP + phosphate + UDP-N-acetylmuramoyl-L-alanyl-D-glutamate(4-) <-> UDP-N-acetylmuramoyl-L-alaninate(3-) + ATP + D-glutamate  (intracellular)
   Genes: GYMC52_1018 or MetaCyc_GH52_1093_MONOMER

7. UDP-N-acetylmuramate:L-alanine ligase (ADP-forming) (MNXR55986_i), EC 6.3.2.8
   H(+) + UDP-N-acetylmuramoyl-L-alaninate(3-) + ADP + phosphate <-> ATP + L-alanine zwitterion + UDP-N-acetyl-alpha-D-muramate  (intracellular)
   Genes: GYMC52_2861 or MetaCyc_GH52_2955_MONOMER

Genes: GYMC52_0167, GYMC52_2217, GYMC52_1340, GYMC52_1352, GYMC52_1353, GYMC52_2154, MetaCyc_GH52_2312_MONOMER, GYMC52_2088, GYMC52_1242, GYMC52_1608, MetaCyc_GH52_795_MONOMER, MetaCyc_GH52_796_MONOMER, MetaCyc_GH52_896_MONOMER, MetaCyc_GH52_1118_MONOMER, MetaCyc_GH52_1119_MONOMER, MetaCyc_GH52_1429_MONOMER, MetaCyc_GH52_1644_MONOMER, MetaCyc_GH52_2310_MONOMER, MetaCyc_GH52_702_MONOMER, MetaCyc_GH52_1428_MONOMER, MetaCyc_GH52_2177_MONOMER, GYMC52_2861, MetaCyc_GH52_2955_MONOMER, GYMC52_1018, MetaCyc_GH52_1093_MONOMER, GYMC52_2704, MetaCyc_GH52_2798_MONOMER